One subsystem of Path2Models BMID000000141948, a genome-scale metabolic model of Methylovorus sp. (strain SIP3-4): 22 reactions and 40 genes.
The model assigns no subsystems; reactions are grouped by the KEGG pathway of their KEGG reaction, so a group may be only a fragment of its pathway. Arrows are two-way because the pipeline did not curate directions.

reaction | equation | compartment | EC | gene rule | PMID
Succinate:CoA ligase (ADP-forming) | ADP + phosphate + succinyl-CoA(5-) <-> CoA + succinate(2-) + ATP | intracellular | 6.2.1.4, 6.2.1.5 | Msip34_0905 or Msip34_0906 | -
succinyl-CoA:malate CoA-transferase | succinyl-CoA(5-) + (S)-malate <-> (S)-malyl-CoA + succinate(2-) | intracellular | 2.8.3.- | Msip34_0905 or Msip34_0906 | -
(S)-malate hydro-lyase (fumarate-forming) | H2O + fumarate(2-) <-> (S)-malate | intracellular | 4.2.1.2 | Msip34_0831 or MetaCyc_GHXQ_856_MONOMER | -
(S)-malate:NAD+ oxidoreductase | H(+) + NADH(2-) + oxaloacetate <-> NAD(+) + (S)-malate | intracellular | 1.1.1.299, 1.1.1.37, 1.1.1.38 | - | -
5-methyltetrahydrofolate:NAD+ oxidoreductase | H(+) + NADH(2-) + (6R)-5,10-methylenetetrahydrofolate <-> 5-methyltetrahydrofolate(2-) + NAD(+) | intracellular | 1.5.1.20 | Msip34_0180 or MetaCyc_GHXQ_189_MONOMER | -
isocitrate hydro-lyase (cis-aconitate-forming) | H2O + cis-aconitate(3-) <-> isocitrate(3-) | intracellular | 4.2.1.3 | Msip34_0996 | -
Isocitrate:NADP+ oxidoreductase (decarboxylating) | CO(2) + 2-oxoglutarate + NADPH <-> NADP(+) + isocitrate(3-) | intracellular | 1.1.1.42 | Msip34_0589 | -
5,10-methylenetetrahydrofolate:NADP+ oxidoreductase | (6R)-5,10-methylenetetrahydrofolate + NADP(+) <-> (6R)-5,10-methenyltetrahydrofolate + NADPH | intracellular | 1.5.1.5 | Msip34_0076 or MetaCyc_GHXQ_81_MONOMER | -
5,10-Methenyltetrahydrofolate 5-hydrolase (decyclizing) | H2O + (6R)-5,10-methenyltetrahydrofolate <-> H(+) + 10-formyltetrahydrofolate(2-) | intracellular | 3.5.4.9, 6.3.4.3 | Msip34_0076 or MetaCyc_GHXQ_81_MONOMER | -
Formate:tetrahydrofolate ligase (ADP-forming) | ATP + formate + (6S)-5,6,7,8-tetrahydrofolate <-> 10-formyltetrahydrofolate(2-) + ADP + phosphate | intracellular | 3.5.4.9, 6.3.4.3 | Msip34_0476 or Msip34_0381 or Msip34_1741 or MetaCyc_GHXQ_490_MONOMER | -
formate:NADP+ oxidoreductase | formate + NADP(+) <-> CO(2) + NADPH | intracellular | 1.2.1.2, 1.2.1.43 | Msip34_1177 or Msip34_1179 or Msip34_1181 or MetaCyc_GHXQ_1208_MONOMER or MetaCyc_GHXQ_1210_MONOMER or MetaCyc_GHXQ_1212_MONOMER | -
phosphate:oxaloacetate carboxy-lyase (adding phosphate;phosphoenolpyruvate-forming) | H(+) + oxaloacetate + phosphate <-> CO(2) + H2O + phosphoenolpyruvate | intracellular | 4.1.1.31 | Msip34_1435 | -
pyruvate:ferredoxin 2-oxidoreductase (CoA-acetylating) | H(+) + CO(2) + reduced ferredoxin + acetyl-CoA(4-) <-> CoA + oxidized ferredoxin + pyruvate | intracellular | 1.2.7.-, 1.2.7.1 | Msip34_0657 or Msip34_0658 or Msip34_0659 | -
2-oxoglutarate:ferredoxin oxidoreductase (decarboxylating) | 2 H(+) + CO(2) + 2 reduced ferredoxin + succinyl-CoA(5-) <-> CoA + 2 oxidized ferredoxin + 2-oxoglutarate | intracellular | 1.2.7.3 | Msip34_0657 | -
Pyruvate:carbon-dioxide ligase (ADP-forming) | pyruvate + ATP + bicarbonate <-> H(+) + oxaloacetate + ADP + phosphate | intracellular | 6.4.1.1 | Msip34_1392 or Msip34_1393 or MetaCyc_GHXQ_1428_MONOMER or MetaCyc_GHXQ_1429_MONOMER | -
acetyl-CoA:oxaloacetate C-acetyltransferase [(pro-S)-carboxymethyl-forming, ADP-phosphorylating] | CoA + citrate + ATP <-> acetyl-CoA(4-) + oxaloacetate + ADP + phosphate | intracellular | 2.3.3.8, 4.1.3.6 | Msip34_0064 | -
Acetate:CoA ligase (AMP-forming) | diphosphate(3-) + AMP + acetyl-CoA(4-) <-> CoA + acetate + ATP | intracellular | 6.2.1.1 | Msip34_1577 or MetaCyc_GHXQ_1617_MONOMER | -
ATP:acetate phosphotransferase | acetyl phosphate(2-) + ADP <-> acetate + ATP | intracellular | 2.7.2.1, 2.7.2.15 | MetaCyc_GHXQ_1784_MONOMER | -
Acetyl-CoA:carbon-dioxide ligase (ADP-forming) | H(+) + malonyl-CoA(5-) + ADP + phosphate <-> acetyl-CoA(4-) + ATP + bicarbonate | intracellular | 6.4.1.2 | Msip34_0023 or Msip34_0024 or Msip34_1544 or Msip34_1748 | -
acetyl-CoA:phosphate acetyltransferase | CoA + acetyl phosphate(2-) <-> acetyl-CoA(4-) + phosphate | intracellular | 2.3.1.8 | - | -
ATP:pyruvate,water phosphotransferase | H2O + pyruvate + ATP <-> 2 H(+) + AMP + phosphoenolpyruvate + phosphate | intracellular | 2.7.9.2 | Msip34_2218 or Msip34_0486 or MetaCyc_GHXQ_2266_MONOMER | -
citrate hydro-lyase (cis-aconitate-forming) | H2O + cis-aconitate(3-) <-> citrate | intracellular | 4.2.1.3, 4.2.1.4 | Msip34_0996 or MetaCyc_GHXQ_1021_MONOMER | -

Subsystem: Carbon fixation pathways in prokaryotes